Nucleotide interconversion in Bacillus cereus HuB2 9
Subsystem of AGORA2 Bacillus cereus HuB2 9, a genome-scale metabolic model of Bacillus cereus HuB2 9, version 2.01. It holds 78 reactions and 80 genes.

1. 2,3-Cyclic UMP 3-nucleotidohydrolase (23PDE2), EC 3.1.4.16
   2,3-cyclic UMP(1-) + Water → 3-UMP(2-) + proton  (cytosol)
   Genes: IGI_RS13790 or IGI_RS09405 or WP_002038889.1 or IGI_RS07025 or WP_001075251.1 or WP_000748632.1

2. 2,3-Cyclic CMP 3-nucleotidohydrolase (23PDE4), EC 3.1.4.16
   2,3-Cyclic CMP + Water → 3-cmp + proton  (cytosol)
   Genes: WP_000748632.1 or WP_001075251.1 or WP_002038889.1 or IGI_RS07025 or IGI_RS13790 or IGI_RS09405

3. 2,3-Cyclic AMP 3-nucleotidohydrolase (23PDE7), EC 3.1.4.16
   2,3-Cyclic AMP + Water → 3-AMP(2-) + proton  (cytosol)
   Genes: WP_000748632.1 or WP_001075251.1 or WP_002038889.1 or IGI_RS07025 or IGI_RS13790 or IGI_RS09405

4. 2,3-Cyclic GMP 3-nucleotidohydrolase (23PDE9), EC 3.1.4.16
   2,3-Cyclic GMP + Water → 3-GMP + proton  (cytosol)
   Genes: WP_001075251.1 or WP_000748632.1 or IGI_RS09405 or IGI_RS13790 or IGI_RS07025 or WP_002038889.1

5. Adenylate Kinase (ADK1), EC 2.7.4.3
   AMP + ATP ⇌ 2 ADP  (cytosol)
   Genes: 1053209.3.5268_17.peg

6. Adentylate Kinase (GTP) (ADK3), EC 2.7.4.10, 2.7.4.4
   AMP + GTP ⇌ ADP + GDP  (cytosol)
   Genes: 1053209.3.5268_17.peg

7. Adenylate Cyclase (ADNCYC), EC 4.6.1.1
   ATP → 3,5-cyclic AMP(1-) + Diphosphate  (cytosol)
   Genes: IGI_RS21295 or IGI_RS21295

8. ADPribose Diphosphatase (ADPRDP), EC 3.6.1.13
   ADPribose + Water → AMP + 2 proton + alpha-D-Ribose 5-phosphate  (cytosol)
   Genes: WP_000067046.1 or WP_000153580.1 or IGI_RS07165

9. 3, 5-Bisphosphate Nucleotidase (BPNT), EC 3.1.3.7, 3.1.3.97
   Water + adenosine 3,5-bismonophosphate(4-) → AMP + hydrogenphosphate  (cytosol)

10. ATPcytidine 5-Phosphotransferase (CYTDK1), EC 2.7.1.213, 2.7.1.48
   ATP + Cytidine → ADP + CMP + proton  (cytosol)
   Genes: IGI_RS05760 or (IGI_RS12445 or IGI_RS12195 or WP_000107735.1 or WP_001080559.1 or WP_000537080.1)

11. cytidine kinase (GTP) (CYTDK2), EC 2.7.1.213, 2.7.1.48
   Cytidine + GTP → CMP + GDP + proton  (cytosol)
   Genes: IGI_RS05760 or (WP_000107735.1 or WP_000537080.1 or WP_001080559.1 or IGI_RS12445 or IGI_RS12195)

12. Cytidylate Kinase (CMP) (CYTK1), EC 2.7.4.14, 2.7.4.25
   ATP + CMP ⇌ ADP + CDP  (cytosol)
   Genes: WP_000361259.1 or IGI_RS19775

13. adenylate kinase (CTP) (ADK5)
   AMP + CTP ⇌ ADP + CDP  (cytosol)
   Genes: 1053209.3.5268_17.peg

14. Nucleoside-Diphosphate Kinase (ATP:CDP) (NDPK3), EC 2.7.4.6
   ATP + CDP ⇌ ADP + CTP  (cytosol)
   Genes: IGI_RS19685 or WP_000415890.1

15. ribonucleoside-triphosphate reductase (CTP) (RNTR3), EC 1.17.4.2
   CTP + Reduced thioredoxin → dCTP + Water + Oxidized thioredoxin  (cytosol)
   Genes: IGI_RS09805 or WP_000941742.1

16. adenylate kinase (dCTP) (ADK8)
   AMP + dCTP ⇌ ADP + dCDP  (cytosol)
   Genes: 1053209.3.5268_17.peg

17. Cytidylate Kinase (dCMP) (CYTK2), EC 2.7.4.13, 2.7.4.14, 2.7.4.25
   ATP + dCMP ⇌ ADP + dCDP  (cytosol)
   Genes: IGI_RS19775 or WP_000361259.1

18. Nucleoside-Diphosphate Kinase (ATP:dCDP) (NDPK7), EC 2.7.4.6
   ATP + dCDP ⇌ ADP + dCTP  (cytosol)
   Genes: IGI_RS19685 or WP_000415890.1

19. Ribonucleoside-Diphosphate Reductase (CDP) (RNDR3), EC 1.17.4.1
   CDP + Reduced thioredoxin → dCDP + Water + Oxidized thioredoxin  (cytosol)
   Genes: unknown gene and IGI_RS20525 and IGI_RS20510

20. Deoxyuridine Kinase (ATP:Deoxyuridine) (DURIK1), EC 2.7.1.145, 2.7.1.21
   ATP + Deoxyuridine → ADP + dUMP + proton  (cytosol)
   Genes: (WP_000280868.1 or IGI_RS01190) or WP_000380522.1

21. Thymidylate Synthase (TMDS), EC 2.1.1.45
   dUMP + 5,10-Methylenetetrahydrofolate → 7,8-Dihydrofolate + dTMP  (cytosol)
   Genes: 1053209.3.3280_20.peg

22. DTMP Kinase (DTMPK), EC 2.7.4.12, 2.7.4.13, 2.7.4.9
   ATP + dTMP → ADP + dTDP  (cytosol)
   Genes: IGI_RS00255 or WP_000677211.1

23. adenylate kinase (dTTP) (ADK10)
   AMP + dTTP ⇌ ADP + dTDP  (cytosol)
   Genes: 1053209.3.5268_17.peg

24. Nucleoside-Diphosphate Kinase (ATP:dTDP) (NDPK4), EC 2.7.4.6
   ATP + dTDP ⇌ ADP + dTTP  (cytosol)
   Genes: IGI_RS19685 or WP_000415890.1

25. ATP:dUMP Phosphotransferase (URIDK3), EC 3.2.1.18
   ATP + dUMP ⇌ ADP + dUDP  (cytosol)
   Genes: (WP_001257739.1 or IGI_RS08320) or WP_000677211.1

26. adenylate kinase (dUTP) (ADK11)
   AMP + dUTP ⇌ ADP + dUDP  (cytosol)
   Genes: 1053209.3.5268_17.peg

27. Nucleoside-Diphosphate Kinase (ATP:dUDP) (NDPK6), EC 2.7.4.6
   ATP + dUDP ⇌ ADP + dUTP  (cytosol)
   Genes: IGI_RS19685 or WP_000415890.1

28. Deoxyuridine Phosphorylase (DURIPP), EC 2.4.2.1, 2.4.2.2, 2.4.2.3, 2.4.2.4
   Deoxyuridine + hydrogenphosphate ⇌ 2-Deoxy-D-ribose 1-phosphate + uracil  (cytosol)
   Genes: (IGI_RS02995 or IGI_RS07205 or IGI_RS19940) or (IGI_RS18215 or WP_002093789.1 or IGI_RS07210 or WP_001243092.1) or (WP_001078444.1 or WP_000110704.1)

29. Inosine hydrolase (INSH), EC 3.2.2.8
   Water + Inosine → Hypoxanthine + D-ribose  (cytosol)
   Genes: (WP_001125061.1 or IGI_RS14060 or IGI_RS10055 or IGI_RS02185 or IGI_RS26780 or WP_000516677.1 or IGI_RS27480 or IGI_RS15525 or IGI_RS13065 or WP_001223668.1) or WP_001114492.1

30. Hypoxanthine:Oxygen Oxidoreductase (r0395), EC 1.17.3.2
   Water + Hypoxanthine + O2 → Hydrogen peroxide + Xanthine  (cytosol)
   Genes: WP_000941742.1

31. Purine-Nucleoside Phosphorylase (Xanthosine) (PUNP7), EC 2.4.2.-, 2.4.2.1
   hydrogenphosphate + xanthosine ⇌ alpha-D-Ribose 1-phosphate + Xanthine  (cytosol)
   Genes: (IGI_RS02995 or IGI_RS07205 or IGI_RS19940) or (WP_001078444.1 or WP_000110704.1)

32. Purine-Nucleoside Phosphorylase (Adenosine) (PUNP1), EC 2.4.2.1
   Adenosine + hydrogenphosphate ⇌ Adenine + alpha-D-Ribose 1-phosphate  (cytosol)
   Genes: (IGI_RS19940 or IGI_RS02995 or IGI_RS07205) or (WP_000110704.1 or WP_001078444.1)

33. adenine deaminase (ADD), EC 3.5.4.2
   Adenine + Water + proton → Hypoxanthine + Ammonium  (cytosol)
   Genes: WP_000437101.1 or IGI_RS12365

34. Nucleoside-Diphosphate Kinase (ATP:GDP) (NDPK1), EC 2.7.4.6
   ATP + GDP ⇌ ADP + GTP  (cytosol)
   Genes: IGI_RS19685 or WP_000415890.1

35. Nucleoside-Diphosphate Kinase (ATP:DIDP) (NDPK10), EC 2.7.4.6
   ATP + dIDP ⇌ ADP + dITP(4-)  (cytosol)
   Genes: WP_000415890.1

36. Nucleoside-Diphosphate Kinase (ATP:UDP) (NDPK2), EC 2.7.4.6
   ATP + UDP ⇌ ADP + UTP  (cytosol)
   Genes: 1053209.3.3985_16.peg

37. CTP Synthase (NH3) (CTPS1), EC 6.3.4.2
   ATP + Ammonium + UTP → ADP + CTP + 2 proton + hydrogenphosphate  (cytosol)
   Genes: (WP_000853587.1 or IGI_RS01150) or (WP_000412333.1 or IGI_RS04530)

38. UTPcytidine 5-phosphotransferase (CYTDK4), EC 2.7.1.48
   Cytidine + UTP → CMP + proton + UDP  (cytosol)
   Genes: IGI_RS05760 or (IGI_RS12195 or IGI_RS12445 or WP_000537080.1 or WP_001080559.1 or WP_000107735.1)

39. ribonucleoside-triphosphate reductase (UTP) (RNTR4), EC 1.17.4.2
   Reduced thioredoxin + UTP → dUTP + Water + Oxidized thioredoxin  (cytosol)
   Genes: IGI_RS09805 or WP_000941742.1

40. Uridine triphosphate:AMP phosphotransferase (UTPATPT), EC 2.7.4.10
   AMP + UTP ⇌ ADP + UDP  (cytosol)
   Genes: 1053209.3.5268_17.peg

41. ATP:nucleoside-phosphate phosphotransferase (NPPH)
   ATP + Nucleoside phosphate ⇌ ADP + Nucleoside diphosphate  (cytosol)
   Genes: WP_001257739.1 or IGI_RS08320

42. NTP phosphohydrolase (NTPPH)
   Water + Nucleoside triphosphate ⇌ proton + Nucleoside diphosphate + hydrogenphosphate  (cytosol)
   Genes: WP_000815932.1

43. 5-Nucleotidase (AMP) (NTD7), EC 3.1.3.5
   AMP + Water → Adenosine + hydrogenphosphate  (cytosol)
   Genes: IGI_RS11960 or IGI_RS07135

44. Adenosine Kinase (ADNK1), EC 2.7.1.20, 2.7.1.74
   Adenosine + ATP → ADP + AMP + proton  (cytosol)
   Genes: WP_000219292.1 or IGI_RS04760

45. Ribonucleoside-Diphosphate Reductase (ADP) (RNDR1), EC 1.17.4.1
   ADP + Reduced thioredoxin → dADP + Water + Oxidized thioredoxin  (cytosol)
   Genes: unknown gene and IGI_RS20525 and IGI_RS20510

46. adenylate kinase (dATP) (ADK7)
   AMP + dATP ⇌ ADP + dADP  (cytosol)
   Genes: 1053209.3.5268_17.peg

47. guanylate kinase (GMPdATP) (GK2), EC 2.7.4.8
   dATP + GMP ⇌ dADP + GDP  (cytosol)
   Genes: WP_001257739.1 or IGI_RS08320

48. Nucleoside-Diphosphate Kinase (ATP:dADP) (NDPK8), EC 2.7.4.6
   ATP + dADP ⇌ ADP + dATP  (cytosol)
   Genes: IGI_RS19685 or WP_000415890.1

49. ATP:AMP Phosphotransferase Ec:2.7.4.11 (r0345)
   ATP + dAMP(2-) ⇌ ADP + dADP  (cytosol)
   Genes: WP_001048991.1 or IGI_RS26210

50. Ribonucleoside-Diphosphate Reductase (GDP) (RNDR2), EC 1.17.4.1
   GDP + Reduced thioredoxin → dGDP + Water + Oxidized thioredoxin  (cytosol)
   Genes: IGI_RS20525 and IGI_RS20510 and unknown gene

51. adenylate kinase (dGTP) (ADK9)
   AMP + dGTP ⇌ ADP + dGDP  (cytosol)
   Genes: 1053209.3.5268_17.peg

52. Deoxyguanylate Kinase (dGMP:ATP) (DGK1), EC 2.7.4.12, 2.7.4.13, 2.7.4.8
   ATP + dGMP ⇌ ADP + dGDP  (cytosol)
   Genes: (IGI_RS08320 or WP_001257739.1) or (WP_001257739.1 or IGI_RS08320)

53. Nucleoside-Diphosphate Kinase (ATP:dGDP) (NDPK5), EC 2.7.4.6
   ATP + dGDP ⇌ ADP + dGTP  (cytosol)
   Genes: IGI_RS19685 or WP_000415890.1

54. Nucleoside triphosphate tripolyhydrolase (NTPTP1), EC 3.1.5.1
   dGTP + Water → Deoxyguanosine + triphosphate(5-)  (cytosol)
   Genes: IGI_RS13285

55. ATP:Deoxyguanosine 5-Phosphotransferase (r0456), EC 2.7.1.113
   ATP + Deoxyguanosine → ADP + dGMP + proton  (cytosol)
   Genes: ((WP_000148219.1 or IGI_RS00305 or IGI_RS00310) and (IGI_RS00305 or IGI_RS00310)) or (IGI_RS00305 or WP_000148219.1 or IGI_RS00310)

56. 5-Nucleotidase (dGMP) (NTD8), EC 3.1.3.5, 3.1.3.89
   dGMP + Water → Deoxyguanosine + hydrogenphosphate  (cytosol)
   Genes: IGI_RS11960 or IGI_RS07135

57. adenylate kinase (Inorganic triphosphate) (ADK2), EC 2.7.4.3
   AMP + triphosphate(5-) ⇌ ADP + Diphosphate  (cytosol)
   Genes: IGI_RS26210 or WP_001048991.1

58. Ribonucleoside-Diphosphate Reductase (UDP) (RNDR4), EC 1.17.4.1
   Reduced thioredoxin + UDP → dUDP + Water + Oxidized thioredoxin  (cytosol)
   Genes: unknown gene and IGI_RS20510 and IGI_RS20525

59. ribonucleoside-triphosphate reductase (ATP) (RNTR1), EC 1.17.4.2
   ATP + Reduced thioredoxin → dATP + Water + Oxidized thioredoxin  (cytosol)
   Genes: IGI_RS09805 or WP_000941742.1

60. ribonucleoside-triphosphate reductase (GTP) (RNTR2), EC 1.17.4.2
   GTP + Reduced thioredoxin → dGTP + Water + Oxidized thioredoxin  (cytosol)
   Genes: IGI_RS09805 or WP_000941742.1

61. Sulfate Adenylyltransferase (SADT), EC 2.7.7.4
   ATP + proton + sulfate → 5-adenylyl sulfate(2-) + Diphosphate  (cytosol)
   Genes: 1053209.3.4727_11.peg or 1053209.3.4729_4.peg

62. Adenylyl-Sulfate Kinase (ADSK), EC 2.7.1.25
   5-adenylyl sulfate(2-) + ATP → ADP + proton + Phosphoadenosine phosphosulfate  (cytosol)
   Genes: 1053209.3.4078.peg

63. Thymidine Kinase (ATP:Thymidine) (TMDK1), EC 2.7.1.145, 2.7.1.21
   ATP + Thymidine → ADP + dTMP + proton  (cytosol)
   Genes: (WP_000280868.1 or IGI_RS01190) or WP_000380522.1

64. UMP Kinase (UMPK), EC 2.7.4.14, 2.7.4.22, 2.7.4.4
   ATP + UMP ⇌ ADP + UDP  (cytosol)
   Genes: (IGI_RS26210 or WP_001048991.1) or (WP_001257739.1 or IGI_RS08320)

65. Adenylosuccinate Synthase (ADSS), EC 6.3.4.4
   L-aspartate + GTP + IMP → N6-(1,2-Dicarboxyethyl)-AMP + GDP + 2 proton + hydrogenphosphate  (cytosol)
   Genes: 1053209.3.95.peg

66. ITPcytidine 5-phosphotransferase (CYTDK3), EC 2.7.4.14
   Cytidine + ITP(3-) → CMP + proton + IDP(3-)  (cytosol)
   Genes: IGI_RS19775 or WP_000361259.1

67. Nucleoside-Diphosphate Kinase (ATP:IDP) (NDPK9), EC 2.7.4.6
   ATP + IDP(3-) ⇌ ADP + ITP(3-)  (cytosol)
   Genes: IGI_RS19685 or WP_000415890.1

68. Deoxyadenosine Kinase (DADNK), EC 2.7.1.145, 2.7.1.74, 2.7.1.76
   ATP + 2-deoxyadenosine → ADP + dAMP(2-) + proton  (cytosol)
   Genes: (IGI_RS00305 or IGI_RS00310) and (IGI_RS00310 or WP_000148219.1 or IGI_RS00305)

69. 5-Nucleotidase (dAMP) (NTD6), EC 3.1.3.5, 3.1.3.89
   dAMP(2-) + Water → 2-deoxyadenosine + hydrogenphosphate  (cytosol)
   Genes: IGI_RS11960 or IGI_RS07135

70. Guanylate Kinase (GMP:ATP) (GK1), EC 2.7.4.8
   ATP + GMP ⇌ ADP + GDP  (cytosol)
   Genes: (WP_001257739.1 or IGI_RS08320) or (IGI_RS08320 or WP_001257739.1)

71. GMP Reductase (GMPR), EC 1.7.1.7
   GMP + 2 proton + Nicotinamide adenine dinucleotide phosphate - reduced → IMP + Nicotinamide adenine dinucleotide phosphate + Ammonium  (cytosol)
   Genes: 1053209.3.106.peg

72. IMP Dehydrogenase (IMPD), EC 1.1.1.205
   Water + IMP + Nicotinamide adenine dinucleotide → proton + Nicotinamide adenine dinucleotide - reduced + Xanthosine 5-phosphate  (cytosol)
   Genes: 1053209.3.5149_19.peg

73. GMP Synthase (GMPS2), EC 6.3.5.2
   ATP + L-glutamine + Water + Xanthosine 5-phosphate → AMP + L-glutamate + GMP + 2 proton + Diphosphate  (cytosol)
   Genes: 1053209.3.66_17.peg

74. 5-Nucleotidase (GMP) (NTD9), EC 3.1.3.5
   GMP + Water → Guanosine + hydrogenphosphate  (cytosol)
   Genes: IGI_RS07135 or IGI_RS11960

75. Guanosine ribohydrolase (GNNUC), EC 3.2.2.1
   Guanosine + Water → Guanine + D-ribose  (cytosol)
   Genes: IGI_RS26780 or IGI_RS02185 or IGI_RS27480 or WP_000516677.1 or IGI_RS15525 or WP_001223668.1 or IGI_RS13065 or IGI_RS14060 or WP_001125061.1 or IGI_RS10055

76. Guanosine Aminohydrolase (r1384), EC 3.5.4.15
   Guanosine + Water + proton ⇌ Ammonium + xanthosine  (cytosol)
   Genes: IGI_RS20190 or WP_000803970.1

77. Xanthosine hydrolase (XTSNH), EC 3.2.2.8
   Water + xanthosine → D-ribose + Xanthine  (cytosol)
   Genes: IGI_RS10055 or WP_001125061.1 or IGI_RS14060 or WP_001223668.1 or IGI_RS13065 or WP_000516677.1 or IGI_RS27480 or IGI_RS15525 or IGI_RS26780 or IGI_RS02185

78. 5-Nucleotidase (XMP) (NTD10), EC 3.1.3.5
   Water + Xanthosine 5-phosphate → hydrogenphosphate + xanthosine  (cytosol)
   Genes: IGI_RS07135 or IGI_RS11960